Microcystis_aeruginosa_TAIHU98_net_KBase_model (jackmeersman/ComputationalBiologyResearch): Pyruvate metabolism
Organism: Microcystis aeruginosa TAIHU98
7 reactions and 8 genes.
The model file names no subsystems; reactions are grouped by the subsystem or pathway that their identifiers have in BiGG, VMH, KEGG or MetaCyc, so a group may be only a fragment of its pathway.

1. phosphate oxaloacetate carboxy lyase adding phosphatephosphoenolpyruvate forming (rxn00251_c0), EC 4.1.1.31
   Phosphate + Oxaloacetate + H+ ⇌ H2O + CO2 + Phosphoenolpyruvate  (cytosol_0)
   Genes: kb|g.24499.CDS.1393

2. (S)-Lactate:ferricytochrome-c 2-oxidoreductase (rxn00145_c0), EC 1.1.2.3
   2 Cytochrome c3+ + L-Lactate ⇌ Pyruvate + 2 H+ + 2 Cytochrome c2+  (cytosol_0)
   Genes: kb|g.24499.CDS.3179

3. ATP:pyruvate,water phosphotransferase (rxn00147_c0), EC 2.7.9.2
   H2O + ATP + Pyruvate → Phosphate + AMP + Phosphoenolpyruvate + 3 H+  (cytosol_0)
   Genes: kb|g.24499.CDS.2799 or kb|g.24499.CDS.2355

4. (S)-Malate:NADP+ oxidoreductase(oxaloacetate-decarboxylating) (rxn00161_c0), EC 1.1.1.40
   NADP + L-Malate → NADPH + CO2 + Pyruvate  (cytosol_0)
   Genes: kb|g.24499.CDS.2987

5. S lactate acetaldehyde lyase formate forming (rxn00542_c0), EC 4.1.2.36
   L-Lactate ⇌ Formate + Acetaldehyde  (cytosol_0)
   Genes: kb|g.24499.CDS.1897

6. S Lactoylglutathione hydrolase (rxn01274_c0), EC 3.1.2.6
   H2O + (R)-S-Lactoylglutathione → GSH + H+ + D-Lactate  (cytosol_0)
   Genes: kb|g.24499.CDS.4062

7. S Lactoylglutathione methylglyoxal lyase isomerizing (rxn01834_c0), EC 4.4.1.5
   (R)-S-Lactoylglutathione ⇌ GSH + 2-Oxopropanal  (cytosol_0)
   Genes: kb|g.24499.CDS.4776